One subsystem of Path2Models BMID000000141027, a genome-scale metabolic model of Halalkalicoccus jeotgali (strain DSM 18796 / CECT 7217 / JCM 14584 / KCTC 4019 / B3): 6 reactions and 12 genes.
The model assigns no subsystems; reactions are grouped by the KEGG pathway of their KEGG reaction, so a group may be only a fragment of its pathway. Arrows are two-way because the pipeline did not curate directions.

1. Acetyl-CoA:acetyl-CoA C-acetyltransferase, EC 2.3.1.16, 2.3.1.9
   CoA + acetoacetyl-CoA(4-) <-> 2 acetyl-CoA(4-)  (intracellular)
   Genes: HACJB3_RS09285 or HACJB3_RS11130 or HACJB3_RS14970

2. Glutaryl-CoA:(acceptor) 2,3-oxidoreductase (decarboxylating), EC 1.3.8.6, 1.3.99.7
   CO(2) + crotonoyl-CoA(4-) + a reduced electron-transfer flavoprotein <-> Electron-transferring flavoprotein + glutaryl-CoA(5-)  (intracellular)
   Genes: HACJB3_RS01170 or HACJB3_RS15595

3. (S)-3-Hydroxybutanoyl-CoA hydro-lyase, EC 4.2.1.-, 4.2.1.116, 4.2.1.17, 4.2.1.55
   H2O + crotonoyl-CoA(4-) <-> (S)-3-hydroxybutanoyl-CoA(4-)  (intracellular)
   Genes: HACJB3_RS08600

4. (S)-3-Hydroxybutanoyl-CoA:NAD+ oxidoreductase, EC 1.1.1.157, 1.1.1.211, 1.1.1.35
   H(+) + NADH(2-) + acetoacetyl-CoA(4-) <-> (S)-3-hydroxybutanoyl-CoA(4-) + NAD(+)  (intracellular)
   Genes: HACJB3_RS02570 or HACJB3_RS11100 or HACJB3_RS15075 or HACJB3_RS08600

5. 4-Trimethylammoniobutanal:NAD+ 1-oxidoreductase, EC 1.2.1.3, 1.2.1.47
   H2O + NAD(+) + 4-trimethylammoniobutanal <-> 2 H(+) + NADH(2-) + 4-(trimethylammonio)butanoate  (intracellular)
   Genes: HACJB3_RS10245 or HACJB3_RS11020

6. Butanoyl-CoA:(acceptor) 2,3-oxidoreductase, EC 1.3.1.44, 1.3.8.1, 1.3.99.2
   H(+) + NADH(2-) + crotonoyl-CoA(4-) <-> butanoyl-CoA + NAD(+)  (intracellular)
   Genes: HACJB3_RS12005

Genes: HACJB3_RS09285, HACJB3_RS11130, HACJB3_RS14970, HACJB3_RS01170, HACJB3_RS15595, HACJB3_RS10245, HACJB3_RS11020, HACJB3_RS12005, HACJB3_RS02570, HACJB3_RS11100, HACJB3_RS15075, HACJB3_RS08600

Subsystem: Lysine degradation